Lactobacillus salivarius strain AH43324 (Tjmoutinho/Lactobacillus): Pentose and glucuronate interconversions
Organism: Ligilactobacillus salivarius
10 reactions and 15 genes.
The model file names no subsystems; reactions are grouped by the subsystem or pathway that their identifiers have in BiGG, VMH, KEGG or MetaCyc, so a group may be only a fragment of its pathway.

1. D-xylose aldose-ketose-isomerase, EC 5.3.1.5
   Xylose <-> D-Lyxulose  (cytosol)
   Genes: 1624__SBML_DOTFSBML_DOT__peg_._311

2. ATP:D-xylulose 5-phosphotransferase, EC 2.7.1.17
   ATP + D-Lyxulose <-> ADP + H+ + D-Xylulose5-phosphate  (cytosol)
   Genes: 1624__SBML_DOTFSBML_DOT__peg_._1345

3. UTP:alpha-D-glucose-1-phosphate uridylyltransferase, EC 2.7.7.9
   UTP + Glucose-1-phosphate <-> PPi + UDP-glucose  (cytosol)
   Genes: 1624__SBML_DOTFSBML_DOT__peg_._1196

4. UDP-glucose:NAD+ 6-oxidoreductase, EC 1.1.1.22
   H2O + 2 NAD + UDP-glucose <-> 2 NADH + 3 H+ + UDPglucuronate  (cytosol)
   Genes: 1624__SBML_DOTFSBML_DOT__peg_._918

5. 2-Dehydro-3-deoxy-D-gluconate:NAD+ 5-oxidoreductase, EC 1.1.1.125, 1.1.1.127
   NAD + 2-keto-3-deoxygluconate <-> NADH + H+ + 2,5-Diketo-3-deoxy-D-gluconate  (cytosol)
   Genes: 1624__SBML_DOTFSBML_DOT__peg_._2097 or 1624__SBML_DOTFSBML_DOT__peg_._2097

6. ATP:L-xylulose 1-phosphotransferase, EC 2.7.1.5
   ATP + L-Lyxulose <-> ADP + H+ + L-Xylulose 1-phosphate  (cytosol)
   Genes: 1624__SBML_DOTFSBML_DOT__peg_._2045

7. L-xylulose 1-phosphate glycolaldehyde-lyase (glycerone-phosphate-forming), EC 4.1.2.19
   L-Xylulose 1-phosphate <-> Glycerone-phosphate + Glycolaldehyde  (cytosol)
   Genes: 1624__SBML_DOTFSBML_DOT__peg_._1502 or 1624__SBML_DOTFSBML_DOT__peg_._1986

8. L-ribulose-5-phosphate 3-epimerase, EC 5.-.-.-, 5.1.3.1, 5.1.3.22
   L-ribulose-5-phosphate <-> L-Xylulose 5-phosphate  (cytosol)
   Genes: 1624__SBML_DOTFSBML_DOT__peg_._1209 or 1624__SBML_DOTFSBML_DOT__peg_._1210 or 1624__SBML_DOTFSBML_DOT__peg_._1495 or 1624__SBML_DOTFSBML_DOT__peg_._1496

9. L-Arabitol:NADP+ 1-oxidoreductase, EC 1.1.1.21
   NADP + L-Lyxitol <-> NADPH + H+ + L-Arabinose  (cytosol)
   Genes: 1624__SBML_DOTFSBML_DOT__peg_._1672 or 1624__SBML_DOTFSBML_DOT__peg_._2012

10. L-Arabinose aldose-ketose-isomerase, EC 5.3.1.4
   L-Arabinose <-> L-Ribulose  (cytosol)
   Genes: 1624__SBML_DOTFSBML_DOT__peg_._1613